Model Exported from COBRA Toolbox (emilpaulitz/PCM): MetaCyc:L-citrulline biosynthesis
Organism: an organism or community that the file does not name
5 reactions and 6 genes.

1. L-glutamine amidohydrolase, EC 1.4.7.1, 2.6.1.85, 6.3.4.2, 6.3.5.5
   H2O, water + Glutamine → Ammonia + Glutamate  (chloroplast)
   Genes: ATYo_0_2G27870 or ATYo_0_2G39660 or ATYo_0_5G12970 or ATYo_0_5G52280

2. L-ornithine:2-oxo-acid aminotransferase, EC 2.6.1.13
   alpha-Ketoglutarate, 2-Oxoglutarate + L-Ornithine + H+, proton ⇌ Glutamate + L-glutamic  (chloroplast)
   Note: Evidence and GPR from Uniprot or BRENDA

3. (spontaneous)
   L-glutamic ⇌ H2O, water + H+, proton + (S)-1-pyrroline-5-carboxylate  (chloroplast)

4. L-arginine amidinohydrolase, EC 3.5.3.1
   H2O, water + L-Arginine ⇌ L-Ornithine + Urea  (chloroplast)
   Genes: At4g08870
   Note: Imported from aragem model, gpr from Uniprot

5. Carbamoyl-phosphate:L-ornithine carbamoyltransferase, EC 2.1.3.3
   L-Ornithine + Carbamoyl phosphate ⇌ Orthophosphate + L-Citrulline  (chloroplast)
   Genes: ATYo_0_1G67700